One subsystem of 16bestgem Phytophthora infestans, a genome-scale metabolic model of Phytophthora infestans: 3 reactions and 11 genes.

1. AMP:pyrophosphate phosphoribosyltransferase
   adenine + 5-phospho-α-D-ribose 1-diphosphate -> AMP + diphosphate  (cytosol)
   Genes: (PITG_00211T0) or (PITG_21127T0) or (PITG_00211T0 and PITG_21127T0)

2. Pyrophosphate phosphohydrolase
   H2O + diphosphate -> H+ + 2 phosphate  (cytosol)
   Genes: (PITG_15553T0) or (PITG_08094T0) or (PITG_05615T0) or (PITG_06731T0) or (PITG_06874T0 and PITG_14976T0) or (PITG_04010T0) or (PITG_12853T0)

3. phosphoribosyl 1,2-cyclic phosphodiesterase
   5-phospho-α-D-ribose 1,2-cyclic phosphate + H2O -> H+ + α-D-ribose 1,5-bisphosphate  (cytosol)
   Genes: PITG_00528T0

Genes: PITG_00211T0, PITG_21127T0, PITG_15553T0, PITG_08094T0, PITG_05615T0, PITG_06731T0, PITG_06874T0, PITG_14976T0, PITG_04010T0, PITG_12853T0, PITG_00528T0

Subsystem: glyphosate degradation III